Glycine, serine and threonine metabolism in Photobacterium damselae
Subsystem of 38293.0 (lanl/friendlyNets), a genome-scale metabolic model of Photobacterium damselae. It holds 26 reactions and 32 genes.
The model file names no subsystems; reactions are grouped by the subsystem or pathway that their identifiers have in BiGG, VMH, KEGG or MetaCyc, so a group may be only a fragment of its pathway.

- ATP + L-Aspartate <=> 4-Phospho-L-aspartate + ADP in the cytosol. ATP:L-aspartate 4-phosphotransferase (EC 2.7.2.4), encoded by WP_154140482.1 or WP_154139797.1 or WP_005297825.1 or WP_154139589.1.
- NADPH + H+ + 4-Phospho-L-aspartate => NADP + Phosphate + L-Aspartate4-semialdehyde in the cytosol. L-Aspartate-4-semialdehyde:NADP+ oxidoreductase (phosphorylating) (EC 1.2.1.11), encoded by WP_085999133.1 or WP_069531235.1 or WP_005298228.1.
- L-Homoserine + NAD <=> NADH + H+ + L-Aspartate4-semialdehyde in the cytosol. L-Homoserine:NAD+ oxidoreductase (EC 1.1.1.3), encoded by WP_154139797.1.
- NADP + L-Homoserine <=> NADPH + H+ + L-Aspartate4-semialdehyde in the cytosol. L-Homoserine:NADP+ oxidoreductase (EC 1.1.1.3), encoded by WP_154139797.1.
- Glycerate + ATP => 3-Phosphoglycerate + ADP + H+ in the cytosol. ATP:(R)-glycerate 3-phosphotransferase (EC 2.7.1.31), encoded by WP_136039628.1.
- NAD + 3-Phosphoglycerate <=> 3-Phosphonooxypyruvate + NADH + H+ in the cytosol. 3-Phospho-D-glycerate:NAD+ 2-oxidoreductase (EC 1.1.1.95), encoded by WP_068945814.1 or WP_154139699.1.
- 2-Oxoglutarate + phosphoserine <=> L-Glutamate + 3-Phosphonooxypyruvate in the cytosol. 3-Phosphoserine:2-oxoglutarate aminotransferase (EC 2.6.1.52), encoded by WP_005299971.1.
- Aminoacetone + H2O + O2 => 2-Oxopropanal + NH3 + H2O2 in the cytosol. Aminoacetone:oxygen oxidoreductase(deaminating)(flavin-containing) (EC 1.4.3.21, 1.4.3.4), encoded by WP_154140628.1.
- ATP + L-Homoserine => O-Phospho-L-homoserine + ADP + H+ in the cytosol. ATP:L-homoserine O-phosphotransferase (EC 2.7.1.39), encoded by WP_154139798.1.
- H2O + O-Phospho-L-homoserine => Phosphate + L-Threonine in the cytosol. O-phospho-L-homoserine phosphate-lyase (adding water;L-threonine-forming) (EC 4.2.3.1, 4.2.99.2), encoded by WP_154139799.1.
- L-Threonine => 2-Oxobutyrate + NH3 in the cytosol. L-threonine ammonia-lyase (2-oxobutanoate-forming) (EC 4.3.1.19), encoded by WP_154139688.1.
- NAD + L-Threonine <=> L-2-Amino-acetoacetate + NADH + H+ in the cytosol. L-Threonine:NAD+ oxidoreductase (EC 1.1.1.103), encoded by WP_044175492.1.
- L-Threonine <=> Glycine + Acetaldehyde in the cytosol. L-threonine acetaldehyde-lyase (glycine-forming) (EC 4.1.2.5), encoded by WP_065171932.1.
- 5-10-Methylenetetrahydrofolate + H2O + Glycine <=> Tetrahydrofolate + L-Serine in the cytosol. 5,10-Methylenetetrahydrofolate:glycine hydroxymethyltransferase (EC 2.1.2.1), encoded by WP_005300693.1.
- L-Serine => NH3 + Pyruvate in the cytosol. L-serine ammonia-lyase (EC 4.2.1.13, 4.3.1.17, 4.3.1.19), encoded by WP_154139688.1 or (WP_036763616.1 and WP_036763616.1).
- Pyruvate + L-Serine <=> Hydroxypyruvate + L-Alanine in the cytosol. L-Serine:pyruvate aminotransferase (EC 2.6.1.51), encoded by WP_154139587.1.
- L-Serine + Indoleglycerol phosphate => H2O + L-Tryptophan + Glyceraldehyde3-phosphate in the cytosol. L-serine hydro-lyase [adding 1-C-(indol-3-yl)glycerol 3-phosphate; L-tryptophan and glyceraldehyde-3-phosphate-forming] (EC 4.2.1.20), encoded by WP_154139958.1 and WP_154139957.1.
- L-Serine + Homocysteine => H2O + (2R)-2-azaniumyl-4-{[(2R)-2-azaniumyl-2-carboxylatoethyl]sulfanyl}butanoate in the cytosol. L-serine hydro-lyase (adding homocysteine; L-cystathionine-forming) (EC 4.2.1.22), no gene assigned.
- H2O + (2R)-2-azaniumyl-4-{[(2R)-2-azaniumyl-2-carboxylatoethyl]sulfanyl}butanoate => NH3 + L-Cysteine + 2-Oxobutyrate in the cytosol. CYSTAGLY-RXN, no gene assigned.
- Tetrahydrofolate + S-Aminomethyldihydrolipoylprotein => NH3 + 5-10-Methylenetetrahydrofolate + Dihydrolipolprotein in the cytosol. S-aminomethyldihydrolipoylprotein:(6S)-tetrahydrofolate aminomethyltransferase (ammonia-forming) (EC 2.1.2.10), encoded by (WP_036765525.1 or WP_106142325.1) and WP_154140579.1.
- Dihydrolipolprotein + NAD <=> Lipoylprotein + NADH + H+ in the cytosol. dihydrolipoylprotein:NAD+ oxidoreductase (EC 1.8.1.4), encoded by WP_154139623.1.
- Glycine + H+ + Lipoylprotein => S-Aminomethyldihydrolipoylprotein + CO2 in the cytosol. glycine:lipoylprotein oxidoreductase (decarboxylating and acceptor-aminomethylating) (EC 1.4.4.2), encoded by WP_154140578.1.
- L-Allothreonine <=> Glycine + Acetaldehyde in the cytosol. L-Allothreonine acetaldehyde-lyase (EC 4.1.2.48, 4.1.2.49, 4.1.2.5), encoded by WP_065171932.1.
- Acetyl-CoA + Glycine => CoA + L-2-Amino-acetoacetate in the cytosol. Acetyl-CoA:glycine C-acetyltransferase (EC 2.3.1.29), encoded by WP_154140148.1.
- phosphoserine + H2O => Phosphate + L-Serine in the cytosol. O-phospho-L-serine phosphohydrolase (EC 3.1.3.3), encoded by WP_106141919.1.
- NAD + Choline <=> Betaine aldehyde + NADH + H+ in the cytosol. choline dehydrogenase (EC 1.1.1.1), encoded by WP_068968012.1 or WP_065170265.1 or WP_229519504.1.